modelSCE_HSA (edkerk/pcSecYeastSpecies): Reactions with no subsystem (part 62 of 132)
Organism: Saccharomyces cerevisiae S288C
21267 reactions and 874 genes.

11900. YLR167W Misfolding (YLR167W_degradation_misfolding_n)
   YLR167W_misfolding → YLR167W_subunit  (nucleus)

11901. YLR175W folding into n (YLR175W_folding_n)
   YLR175W_peptide → YLR175W_folding  (nucleus)

11902. YLR175W Misfolding (YLR175W_misfold_n)
   YLR175W_folding → YLR175W_misfolding  (nucleus)

11903. YLR175W Misfolding (YLR175W_degradation_misfolding_n)
   YLR175W_misfolding → YLR175W_subunit  (nucleus)

11904. YLR186W folding into n (YLR186W_folding_n)
   YLR186W_peptide → YLR186W_folding  (nucleus)

11905. YLR186W Misfolding (YLR186W_misfold_n)
   YLR186W_folding → YLR186W_misfolding  (nucleus)

11906. YLR186W Misfolding (YLR186W_degradation_misfolding_n)
   YLR186W_misfolding → YLR186W_subunit  (nucleus)

11907. YLR197W folding into n (YLR197W_folding_n)
   YLR197W_peptide → YLR197W_folding  (nucleus)

11908. YLR197W Misfolding (YLR197W_misfold_n)
   YLR197W_folding → YLR197W_misfolding  (nucleus)

11909. YLR197W Misfolding (YLR197W_degradation_misfolding_n)
   YLR197W_misfolding → YLR197W_subunit  (nucleus)

11910. YLR221C folding into n (YLR221C_folding_n)
   YLR221C_peptide → YLR221C_folding  (nucleus)

11911. YLR221C Misfolding (YLR221C_misfold_n)
   YLR221C_folding → YLR221C_misfolding  (nucleus)

11912. YLR221C Misfolding (YLR221C_degradation_misfolding_n)
   YLR221C_misfolding → YLR221C_subunit  (nucleus)

11913. YLR222C folding into n (YLR222C_folding_n)
   YLR222C_peptide → YLR222C_folding  (nucleus)

11914. YLR222C Misfolding (YLR222C_misfold_n)
   YLR222C_folding → YLR222C_misfolding  (nucleus)

11915. YLR222C Misfolding (YLR222C_degradation_misfolding_n)
   YLR222C_misfolding → YLR222C_subunit  (nucleus)

11916. YLR276C folding into n (YLR276C_folding_n)
   YLR276C_peptide → YLR276C_folding  (nucleus)

11917. YLR276C Misfolding (YLR276C_misfold_n)
   YLR276C_folding → YLR276C_misfolding  (nucleus)

11918. YLR276C Misfolding (YLR276C_degradation_misfolding_n)
   YLR276C_misfolding → YLR276C_subunit  (nucleus)

11919. YLR336C folding into n (YLR336C_folding_n)
   YLR336C_peptide → YLR336C_folding  (nucleus)

11920. YLR336C Misfolding (YLR336C_misfold_n)
   YLR336C_folding → YLR336C_misfolding  (nucleus)

11921. YLR336C Misfolding (YLR336C_degradation_misfolding_n)
   YLR336C_misfolding → YLR336C_subunit  (nucleus)

11922. YLR409C folding into n (YLR409C_folding_n)
   YLR409C_peptide → YLR409C_folding  (nucleus)

11923. YLR409C Misfolding (YLR409C_misfold_n)
   YLR409C_folding → YLR409C_misfolding  (nucleus)

11924. YLR409C Misfolding (YLR409C_degradation_misfolding_n)
   YLR409C_misfolding → YLR409C_subunit  (nucleus)

11925. YLR430W folding into n (YLR430W_folding_n)
   YLR430W_peptide → YLR430W_folding  (nucleus)

11926. YLR430W Misfolding (YLR430W_misfold_n)
   YLR430W_folding → YLR430W_misfolding  (nucleus)

11927. YLR430W Misfolding (YLR430W_degradation_misfolding_n)
   YLR430W_misfolding → YLR430W_subunit  (nucleus)

11928. YLR449W folding into n (YLR449W_folding_n)
   YLR449W_peptide → YLR449W_folding  (nucleus)

11929. YLR449W Misfolding (YLR449W_misfold_n)
   YLR449W_folding → YLR449W_misfolding  (nucleus)

11930. YLR449W Misfolding (YLR449W_degradation_misfolding_n)
   YLR449W_misfolding → YLR449W_subunit  (nucleus)

11931. YML074C folding into n (YML074C_folding_n)
   YML074C_peptide → YML074C_folding  (nucleus)

11932. YML074C Misfolding (YML074C_misfold_n)
   YML074C_folding → YML074C_misfolding  (nucleus)

11933. YML074C Misfolding (YML074C_degradation_misfolding_n)
   YML074C_misfolding → YML074C_subunit  (nucleus)

11934. YML093W folding into n (YML093W_folding_n)
   YML093W_peptide → YML093W_folding  (nucleus)

11935. YML093W Misfolding (YML093W_misfold_n)
   YML093W_folding → YML093W_misfolding  (nucleus)

11936. YML093W Misfolding (YML093W_degradation_misfolding_n)
   YML093W_misfolding → YML093W_subunit  (nucleus)

11937. YMR049C folding into n (YMR049C_folding_n)
   YMR049C_peptide → YMR049C_folding  (nucleus)

11938. YMR049C Misfolding (YMR049C_misfold_n)
   YMR049C_folding → YMR049C_misfolding  (nucleus)

11939. YMR049C Misfolding (YMR049C_degradation_misfolding_n)
   YMR049C_misfolding → YMR049C_subunit  (nucleus)

11940. YMR093W folding into n (YMR093W_folding_n)
   YMR093W_peptide → YMR093W_folding  (nucleus)

11941. YMR093W Misfolding (YMR093W_misfold_n)
   YMR093W_folding → YMR093W_misfolding  (nucleus)

11942. YMR093W Misfolding (YMR093W_degradation_misfolding_n)
   YMR093W_misfolding → YMR093W_subunit  (nucleus)

11943. YMR128W folding into n (YMR128W_folding_n)
   YMR128W_peptide → YMR128W_folding  (nucleus)

11944. YMR128W Misfolding (YMR128W_misfold_n)
   YMR128W_folding → YMR128W_misfolding  (nucleus)

11945. YMR128W Misfolding (YMR128W_degradation_misfolding_n)
   YMR128W_misfolding → YMR128W_subunit  (nucleus)

11946. YMR229C folding into n (YMR229C_folding_n)
   YMR229C_peptide → YMR229C_folding  (nucleus)

11947. YMR229C Misfolding (YMR229C_misfold_n)
   YMR229C_folding → YMR229C_misfolding  (nucleus)

11948. YMR229C Misfolding (YMR229C_degradation_misfolding_n)
   YMR229C_misfolding → YMR229C_subunit  (nucleus)

11949. YMR290C folding into n (YMR290C_folding_n)
   YMR290C_peptide → YMR290C_folding  (nucleus)

11950. YMR290C Misfolding (YMR290C_misfold_n)
   YMR290C_folding → YMR290C_misfolding  (nucleus)

11951. YMR290C Misfolding (YMR290C_degradation_misfolding_n)
   YMR290C_misfolding → YMR290C_subunit  (nucleus)

11952. YNL002C folding into n (YNL002C_folding_n)
   YNL002C_peptide → YNL002C_folding  (nucleus)

11953. YNL002C Misfolding (YNL002C_misfold_n)
   YNL002C_folding → YNL002C_misfolding  (nucleus)

11954. YNL002C Misfolding (YNL002C_degradation_misfolding_n)
   YNL002C_misfolding → YNL002C_subunit  (nucleus)

11955. YNL061W folding into n (YNL061W_folding_n)
   YNL061W_peptide → YNL061W_folding  (nucleus)

11956. YNL061W Misfolding (YNL061W_misfold_n)
   YNL061W_folding → YNL061W_misfolding  (nucleus)

11957. YNL061W Misfolding (YNL061W_degradation_misfolding_n)
   YNL061W_misfolding → YNL061W_subunit  (nucleus)

11958. YNL075W folding into n (YNL075W_folding_n)
   YNL075W_peptide → YNL075W_folding  (nucleus)

11959. YNL075W Misfolding (YNL075W_misfold_n)
   YNL075W_folding → YNL075W_misfolding  (nucleus)

11960. YNL075W Misfolding (YNL075W_degradation_misfolding_n)
   YNL075W_misfolding → YNL075W_subunit  (nucleus)

11961. YNL182C folding into n (YNL182C_folding_n)
   YNL182C_peptide → YNL182C_folding  (nucleus)

11962. YNL182C Misfolding (YNL182C_misfold_n)
   YNL182C_folding → YNL182C_misfolding  (nucleus)

11963. YNL182C Misfolding (YNL182C_degradation_misfolding_n)
   YNL182C_misfolding → YNL182C_subunit  (nucleus)

11964. YNL227C folding into n (YNL227C_folding_n)
   YNL227C_peptide → YNL227C_folding  (nucleus)

11965. YNL227C Misfolding (YNL227C_misfold_n)
   YNL227C_folding → YNL227C_misfolding  (nucleus)

11966. YNL227C Misfolding (YNL227C_degradation_misfolding_n)
   YNL227C_misfolding → YNL227C_subunit  (nucleus)

11967. YNR038W folding into n (YNR038W_folding_n)
   YNR038W_peptide → YNR038W_folding  (nucleus)

11968. YNR038W Misfolding (YNR038W_misfold_n)
   YNR038W_folding → YNR038W_misfolding  (nucleus)

11969. YNR038W Misfolding (YNR038W_degradation_misfolding_n)
   YNR038W_misfolding → YNR038W_subunit  (nucleus)

11970. YNR053C folding into n (YNR053C_folding_n)
   YNR053C_peptide → YNR053C_folding  (nucleus)

11971. YNR053C Misfolding (YNR053C_misfold_n)
   YNR053C_folding → YNR053C_misfolding  (nucleus)

11972. YNR053C Misfolding (YNR053C_degradation_misfolding_n)
   YNR053C_misfolding → YNR053C_subunit  (nucleus)

11973. YNR054C folding into n (YNR054C_folding_n)
   YNR054C_peptide → YNR054C_folding  (nucleus)

11974. YNR054C Misfolding (YNR054C_misfold_n)
   YNR054C_folding → YNR054C_misfolding  (nucleus)

11975. YNR054C Misfolding (YNR054C_degradation_misfolding_n)
   YNR054C_misfolding → YNR054C_subunit  (nucleus)

11976. YOL010W folding into n (YOL010W_folding_n)
   YOL010W_peptide → YOL010W_folding  (nucleus)

11977. YOL010W Misfolding (YOL010W_misfold_n)
   YOL010W_folding → YOL010W_misfolding  (nucleus)

11978. YOL010W Misfolding (YOL010W_degradation_misfolding_n)
   YOL010W_misfolding → YOL010W_subunit  (nucleus)

11979. YOL041C folding into n (YOL041C_folding_n)
   YOL041C_peptide → YOL041C_folding  (nucleus)

11980. YOL041C Misfolding (YOL041C_misfold_n)
   YOL041C_folding → YOL041C_misfolding  (nucleus)

11981. YOL041C Misfolding (YOL041C_degradation_misfolding_n)
   YOL041C_misfolding → YOL041C_subunit  (nucleus)

11982. YOL077C folding into n (YOL077C_folding_n)
   YOL077C_peptide → YOL077C_folding  (nucleus)

11983. YOL077C Misfolding (YOL077C_misfold_n)
   YOL077C_folding → YOL077C_misfolding  (nucleus)

11984. YOL077C Misfolding (YOL077C_degradation_misfolding_n)
   YOL077C_misfolding → YOL077C_subunit  (nucleus)

11985. YOL144W folding into n (YOL144W_folding_n)
   YOL144W_peptide → YOL144W_folding  (nucleus)

11986. YOL144W Misfolding (YOL144W_misfold_n)
   YOL144W_folding → YOL144W_misfolding  (nucleus)

11987. YOL144W Misfolding (YOL144W_degradation_misfolding_n)
   YOL144W_misfolding → YOL144W_subunit  (nucleus)

11988. YOR004W folding into m (YOR004W_folding_m)
   YOR004W_peptide → YOR004W_folding  (mitochondrion)

11989. YOR004W Misfolding (YOR004W_misfold_m)
   YOR004W_folding → YOR004W_misfolding  (mitochondrion)

11990. YOR004W Misfolding (YOR004W_degradation_misfolding_m)
   YOR004W_misfolding → YOR004W_subunit  (mitochondrion)

11991. YOR048C folding into n (YOR048C_folding_n)
   YOR048C_peptide → YOR048C_folding  (nucleus)

11992. YOR048C Misfolding (YOR048C_misfold_n)
   YOR048C_folding → YOR048C_misfolding  (nucleus)

11993. YOR048C Misfolding (YOR048C_degradation_misfolding_n)
   YOR048C_misfolding → YOR048C_subunit  (nucleus)

11994. YOR078W folding into n (YOR078W_folding_n)
   YOR078W_peptide → YOR078W_folding  (nucleus)

11995. YOR078W Misfolding (YOR078W_misfold_n)
   YOR078W_folding → YOR078W_misfolding  (nucleus)

11996. YOR078W Misfolding (YOR078W_degradation_misfolding_n)
   YOR078W_misfolding → YOR078W_subunit  (nucleus)

11997. YOR206W folding into n (YOR206W_folding_n)
   YOR206W_peptide → YOR206W_folding  (nucleus)

11998. YOR206W Misfolding (YOR206W_misfold_n)
   YOR206W_folding → YOR206W_misfolding  (nucleus)

11999. YOR206W Misfolding (YOR206W_degradation_misfolding_n)
   YOR206W_misfolding → YOR206W_subunit  (nucleus)

12000. YOR272W folding into n (YOR272W_folding_n)
   YOR272W_peptide → YOR272W_folding  (nucleus)

12001. YOR272W Misfolding (YOR272W_misfold_n)
   YOR272W_folding → YOR272W_misfolding  (nucleus)

12002. YOR272W Misfolding (YOR272W_degradation_misfolding_n)
   YOR272W_misfolding → YOR272W_subunit  (nucleus)

12003. YOR287C folding into n (YOR287C_folding_n)
   YOR287C_peptide → YOR287C_folding  (nucleus)

12004. YOR287C Misfolding (YOR287C_misfold_n)
   YOR287C_folding → YOR287C_misfolding  (nucleus)

12005. YOR287C Misfolding (YOR287C_degradation_misfolding_n)
   YOR287C_misfolding → YOR287C_subunit  (nucleus)

12006. YOR294W folding into n (YOR294W_folding_n)
   YOR294W_peptide → YOR294W_folding  (nucleus)

12007. YOR294W Misfolding (YOR294W_misfold_n)
   YOR294W_folding → YOR294W_misfolding  (nucleus)

12008. YOR294W Misfolding (YOR294W_degradation_misfolding_n)
   YOR294W_misfolding → YOR294W_subunit  (nucleus)

12009. YOR310C folding into n (YOR310C_folding_n)
   YOR310C_peptide → YOR310C_folding  (nucleus)

12010. YOR310C Misfolding (YOR310C_misfold_n)
   YOR310C_folding → YOR310C_misfolding  (nucleus)

12011. YOR310C Misfolding (YOR310C_degradation_misfolding_n)
   YOR310C_misfolding → YOR310C_subunit  (nucleus)

12012. YPL043W folding into n (YPL043W_folding_n)
   YPL043W_peptide → YPL043W_folding  (nucleus)

12013. YPL043W Misfolding (YPL043W_misfold_n)
   YPL043W_folding → YPL043W_misfolding  (nucleus)

12014. YPL043W Misfolding (YPL043W_degradation_misfolding_n)
   YPL043W_misfolding → YPL043W_subunit  (nucleus)

12015. YPL093W folding into n (YPL093W_folding_n)
   YPL093W_peptide → YPL093W_folding  (nucleus)

12016. YPL093W Misfolding (YPL093W_misfold_n)
   YPL093W_folding → YPL093W_misfolding  (nucleus)

12017. YPL093W Misfolding (YPL093W_degradation_misfolding_n)
   YPL093W_misfolding → YPL093W_subunit  (nucleus)

12018. YPL126W folding into n (YPL126W_folding_n)
   YPL126W_peptide → YPL126W_folding  (nucleus)

12019. YPL126W Misfolding (YPL126W_misfold_n)
   YPL126W_folding → YPL126W_misfolding  (nucleus)

12020. YPL126W Misfolding (YPL126W_degradation_misfolding_n)
   YPL126W_misfolding → YPL126W_subunit  (nucleus)

12021. YPL146C folding into n (YPL146C_folding_n)
   YPL146C_peptide → YPL146C_folding  (nucleus)

12022. YPL146C Misfolding (YPL146C_misfold_n)
   YPL146C_folding → YPL146C_misfolding  (nucleus)

12023. YPL146C Misfolding (YPL146C_degradation_misfolding_n)
   YPL146C_misfolding → YPL146C_subunit  (nucleus)

12024. YPR112C folding into n (YPR112C_folding_n)
   YPR112C_peptide → YPR112C_folding  (nucleus)

12025. YPR112C Misfolding (YPR112C_misfold_n)
   YPR112C_folding → YPR112C_misfolding  (nucleus)

12026. YPR112C Misfolding (YPR112C_degradation_misfolding_n)
   YPR112C_misfolding → YPR112C_subunit  (nucleus)

12027. YPR137W folding into n (YPR137W_folding_n)
   YPR137W_peptide → YPR137W_folding  (nucleus)

12028. YPR137W Misfolding (YPR137W_misfold_n)
   YPR137W_folding → YPR137W_misfolding  (nucleus)

12029. YPR137W Misfolding (YPR137W_degradation_misfolding_n)
   YPR137W_misfolding → YPR137W_subunit  (nucleus)

12030. YPR143W folding into n (YPR143W_folding_n)
   YPR143W_peptide → YPR143W_folding  (nucleus)

12031. YPR143W Misfolding (YPR143W_misfold_n)
   YPR143W_folding → YPR143W_misfolding  (nucleus)

12032. YPR143W Misfolding (YPR143W_degradation_misfolding_n)
   YPR143W_misfolding → YPR143W_subunit  (nucleus)

12033. YPR144C folding into n (YPR144C_folding_n)
   YPR144C_peptide → YPR144C_folding  (nucleus)

12034. YPR144C Misfolding (YPR144C_misfold_n)
   YPR144C_folding → YPR144C_misfolding  (nucleus)

12035. YPR144C Misfolding (YPR144C_degradation_misfolding_n)
   YPR144C_misfolding → YPR144C_subunit  (nucleus)

12036. r_YAL025C_subunit_degradation
   397 H2O + 397 ATP + YAL025C_subunit → 397 H+ + 397 phosphate + 45 L-glutamate + 7 L-methionine + 21 L-alanine + 14 L-glutamine + 397 ADP + 22 L-aspartate + 11 L-glycine + 20 L-arginine + 14 L-asparagine + 23 L-serine + 6 L-cysteine + 7 L-histidine + 10 L-isoleucine + 7 L-proline + 11 L-threonine + 6 L-tryptophan + 10 L-tyrosine + 18 L-leucine + 32 L-lysine + 5 L-phenylalanine + 18 L-valine  (cytoplasm)

12037. r_YBR142W_subunit_degradation
   1004 H2O + 1004 ATP + YBR142W_subunit → 1004 H+ + 1004 phosphate + 51 L-glutamate + 12 L-methionine + 31 L-alanine + 32 L-glutamine + 1004 ADP + 60 L-aspartate + 36 L-glycine + 35 L-arginine + 47 L-asparagine + 74 L-serine + 5 L-cysteine + 15 L-histidine + 57 L-isoleucine + 30 L-proline + 42 L-threonine + 5 L-tryptophan + 12 L-tyrosine + 81 L-leucine + 81 L-lysine + 23 L-phenylalanine + 45 L-valine  (cytoplasm)

12038. r_YBR247C_subunit_degradation
   627 H2O + 627 ATP + YBR247C_subunit → 627 H+ + 627 phosphate + 49 L-glutamate + 8 L-methionine + 39 L-alanine + 19 L-glutamine + 627 ADP + 42 L-aspartate + 20 L-glycine + 24 L-arginine + 21 L-asparagine + 34 L-serine + 2 L-cysteine + 9 L-histidine + 27 L-isoleucine + 18 L-proline + 22 L-threonine + 4 L-tryptophan + 17 L-tyrosine + 43 L-leucine + 38 L-lysine + 23 L-phenylalanine + 25 L-valine  (cytoplasm)

12039. r_YCL031C_subunit_degradation
   386 H2O + 386 ATP + YCL031C_subunit → 386 H+ + 386 phosphate + 21 L-glutamate + 8 L-methionine + 16 L-alanine + 11 L-glutamine + 386 ADP + 18 L-aspartate + 7 L-glycine + 10 L-arginine + 22 L-asparagine + 23 L-serine + 3 L-cysteine + 11 L-histidine + 15 L-isoleucine + 11 L-proline + 14 L-threonine + 2 L-tryptophan + 9 L-tyrosine + 28 L-leucine + 35 L-lysine + 18 L-phenylalanine + 16 L-valine  (cytoplasm)

12040. r_YCL054W_subunit_degradation
   1093 H2O + 1093 ATP + YCL054W_subunit → 1093 H+ + 1093 phosphate + 82 L-glutamate + 26 L-methionine + 53 L-alanine + 29 L-glutamine + 1093 ADP + 73 L-aspartate + 43 L-glycine + 46 L-arginine + 43 L-asparagine + 46 L-serine + 6 L-cysteine + 13 L-histidine + 52 L-isoleucine + 25 L-proline + 37 L-threonine + 8 L-tryptophan + 17 L-tyrosine + 61 L-leucine + 112 L-lysine + 26 L-phenylalanine + 44 L-valine  (cytoplasm)

12041. r_YCL059C_subunit_degradation
   410 H2O + 410 ATP + YCL059C_subunit → 410 H+ + 410 phosphate + 31 L-glutamate + 11 L-methionine + 18 L-alanine + 11 L-glutamine + 410 ADP + 18 L-aspartate + 9 L-glycine + 23 L-arginine + 16 L-asparagine + 11 L-serine + 4 L-cysteine + 4 L-histidine + 19 L-isoleucine + 18 L-proline + 14 L-threonine + 4 L-tryptophan + 8 L-tyrosine + 25 L-leucine + 40 L-lysine + 13 L-phenylalanine + 20 L-valine  (cytoplasm)

12042. r_YCR057C_subunit_degradation
   1199 H2O + 1199 ATP + YCR057C_subunit → 1199 H+ + 1199 phosphate + 61 L-glutamate + 14 L-methionine + 58 L-alanine + 34 L-glutamine + 1199 ADP + 75 L-aspartate + 53 L-glycine + 44 L-arginine + 54 L-asparagine + 86 L-serine + 8 L-cysteine + 18 L-histidine + 55 L-isoleucine + 25 L-proline + 52 L-threonine + 14 L-tryptophan + 22 L-tyrosine + 75 L-leucine + 52 L-lysine + 60 L-phenylalanine + 64 L-valine  (cytoplasm)

12043. r_YCR072C_subunit_degradation
   669 H2O + 669 ATP + YCR072C_subunit → 669 H+ + 669 phosphate + 15 L-glutamate + 11 L-methionine + 27 L-alanine + 15 L-glutamine + 669 ADP + 36 L-aspartate + 37 L-glycine + 23 L-arginine + 19 L-asparagine + 55 L-serine + 12 L-cysteine + 17 L-histidine + 28 L-isoleucine + 26 L-proline + 39 L-threonine + 16 L-tryptophan + 13 L-tyrosine + 39 L-leucine + 41 L-lysine + 10 L-phenylalanine + 37 L-valine  (cytoplasm)

12044. r_YDL014W_subunit_degradation
   425 H2O + 425 ATP + YDL014W_subunit → 425 H+ + 425 phosphate + 20 L-glutamate + 9 L-methionine + 25 L-alanine + 6 L-glutamine + 425 ADP + 12 L-aspartate + 62 L-glycine + 35 L-arginine + 5 L-asparagine + 24 L-serine + 3 L-cysteine + 7 L-histidine + 18 L-isoleucine + 16 L-proline + 6 L-threonine + L-tryptophan + 8 L-tyrosine + 16 L-leucine + 18 L-lysine + 10 L-phenylalanine + 27 L-valine  (cytoplasm)

12045. r_YDL031W_subunit_degradation
   1293 H2O + 1293 ATP + YDL031W_subunit → 1293 H+ + 1293 phosphate + 76 L-glutamate + 24 L-methionine + 72 L-alanine + 43 L-glutamine + 1293 ADP + 73 L-aspartate + 53 L-glycine + 59 L-arginine + 57 L-asparagine + 71 L-serine + 2 L-cysteine + 12 L-histidine + 48 L-isoleucine + 39 L-proline + 44 L-threonine + 5 L-tryptophan + 27 L-tyrosine + 93 L-leucine + 109 L-lysine + 41 L-phenylalanine + 48 L-valine  (cytoplasm)

12046. r_YDL148C_subunit_degradation
   1053 H2O + 1053 ATP + YDL148C_subunit → 1053 H+ + 1053 phosphate + 87 L-glutamate + 21 L-methionine + 47 L-alanine + 40 L-glutamine + 1053 ADP + 62 L-aspartate + 31 L-glycine + 50 L-arginine + 45 L-asparagine + 46 L-serine + 3 L-cysteine + 13 L-histidine + 52 L-isoleucine + 26 L-proline + 32 L-threonine + 2 L-tryptophan + 20 L-tyrosine + 72 L-leucine + 98 L-lysine + 35 L-phenylalanine + 29 L-valine  (cytoplasm)

12047. r_YDL153C_subunit_degradation
   793 H2O + 793 ATP + YDL153C_subunit → 793 H+ + 793 phosphate + 93 L-glutamate + 12 L-methionine + 37 L-alanine + 24 L-glutamine + 793 ADP + 65 L-aspartate + 35 L-glycine + 32 L-arginine + 35 L-asparagine + 41 L-serine + L-cysteine + 8 L-histidine + 24 L-isoleucine + 11 L-proline + 24 L-threonine + 3 L-tryptophan + 19 L-tyrosine + 43 L-leucine + 65 L-lysine + 19 L-phenylalanine + 20 L-valine  (cytoplasm)

12048. r_YDL213C_subunit_degradation
   292 H2O + 292 ATP + YDL213C_subunit → 292 H+ + 292 phosphate + 18 L-glutamate + 4 L-methionine + 15 L-alanine + 12 L-glutamine + 292 ADP + 15 L-aspartate + 21 L-glycine + 17 L-arginine + 13 L-asparagine + 8 L-serine + 3 L-histidine + 11 L-isoleucine + 8 L-proline + 12 L-threonine + 17 L-leucine + 38 L-lysine + 6 L-phenylalanine + 8 L-valine  (cytoplasm)

12049. r_YDR021W_subunit_degradation
   518 H2O + 518 ATP + YDR021W_subunit → 518 H+ + 518 phosphate + 20 L-glutamate + 14 L-methionine + 21 L-alanine + 24 L-glutamine + 518 ADP + 29 L-aspartate + 22 L-glycine + 19 L-arginine + 17 L-asparagine + 27 L-serine + 5 L-cysteine + 4 L-histidine + 34 L-isoleucine + 8 L-proline + 22 L-threonine + 3 L-tryptophan + 9 L-tyrosine + 36 L-leucine + 39 L-lysine + 17 L-phenylalanine + 30 L-valine  (cytoplasm)

12050. r_YDR060W_subunit_degradation
   1332 H2O + 1332 ATP + YDR060W_subunit → 1332 H+ + 1332 phosphate + 97 L-glutamate + 12 L-methionine + 56 L-alanine + 45 L-glutamine + 1332 ADP + 96 L-aspartate + 37 L-glycine + 31 L-arginine + 65 L-asparagine + 100 L-serine + 2 L-cysteine + 17 L-histidine + 52 L-isoleucine + 28 L-proline + 51 L-threonine + 5 L-tryptophan + 31 L-tyrosine + 96 L-leucine + 108 L-lysine + 46 L-phenylalanine + 51 L-valine  (cytoplasm)

12051. r_YDR087C_subunit_degradation
   361 H2O + 361 ATP + YDR087C_subunit → 361 H+ + 361 phosphate + 31 L-glutamate + 5 L-methionine + 12 L-alanine + 9 L-glutamine + 361 ADP + 23 L-aspartate + 9 L-glycine + 16 L-arginine + 16 L-asparagine + 17 L-serine + L-cysteine + 3 L-histidine + 15 L-isoleucine + 7 L-proline + 10 L-threonine + 9 L-tryptophan + 10 L-tyrosine + 31 L-leucine + 29 L-lysine + 14 L-phenylalanine + 12 L-valine  (cytoplasm)

12052. r_YDR312W_subunit_degradation
   588 H2O + 588 ATP + YDR312W_subunit → 588 H+ + 588 phosphate + 43 L-glutamate + 13 L-methionine + 20 L-alanine + 22 L-glutamine + 588 ADP + 32 L-aspartate + 18 L-glycine + 31 L-arginine + 21 L-asparagine + 37 L-serine + 2 L-cysteine + 12 L-histidine + 25 L-isoleucine + 20 L-proline + 21 L-threonine + 5 L-tyrosine + 37 L-leucine + 52 L-lysine + 13 L-phenylalanine + 30 L-valine  (cytoplasm)

12053. r_YDR324C_subunit_degradation
   1008 H2O + 1008 ATP + YDR324C_subunit → 1008 H+ + 1008 phosphate + 45 L-glutamate + 13 L-methionine + 25 L-alanine + 25 L-glutamine + 1008 ADP + 57 L-aspartate + 38 L-glycine + 37 L-arginine + 62 L-asparagine + 78 L-serine + 13 L-cysteine + 12 L-histidine + 56 L-isoleucine + 20 L-proline + 49 L-threonine + 17 L-tryptophan + 10 L-tyrosine + 69 L-leucine + 59 L-lysine + 32 L-phenylalanine + 60 L-valine  (cytoplasm)

12054. r_YDR339C_subunit_degradation
   245 H2O + 245 ATP + YDR339C_subunit → 245 H+ + 245 phosphate + 6 L-glutamate + 6 L-methionine + 11 L-alanine + 9 L-glutamine + 245 ADP + 11 L-aspartate + 9 L-glycine + 12 L-arginine + 9 L-asparagine + 6 L-serine + 6 L-cysteine + 4 L-histidine + 15 L-isoleucine + 10 L-proline + 9 L-threonine + 6 L-tyrosine + 19 L-leucine + 24 L-lysine + 6 L-phenylalanine + 12 L-valine  (cytoplasm)

12055. r_YDR365C_subunit_degradation
   816 H2O + 816 ATP + YDR365C_subunit → 816 H+ + 816 phosphate + 76 L-glutamate + 13 L-methionine + 30 L-alanine + 17 L-glutamine + 816 ADP + 70 L-aspartate + 26 L-glycine + 30 L-arginine + 35 L-asparagine + 50 L-serine + 3 L-cysteine + 9 L-histidine + 24 L-isoleucine + 18 L-proline + 31 L-threonine + 2 L-tryptophan + 17 L-tyrosine + 30 L-leucine + 90 L-lysine + 24 L-phenylalanine + 34 L-valine  (cytoplasm)

12056. r_YDR412W_subunit_degradation
   305 H2O + 305 ATP + YDR412W_subunit → 305 H+ + 305 phosphate + 27 L-glutamate + 3 L-methionine + 11 L-alanine + 14 L-glutamine + 305 ADP + 19 L-aspartate + 7 L-glycine + 19 L-arginine + 16 L-asparagine + 10 L-serine + 3 L-histidine + 10 L-isoleucine + 3 L-proline + 14 L-threonine + L-tryptophan + 6 L-tyrosine + 18 L-leucine + 36 L-lysine + 9 L-phenylalanine + 10 L-valine  (cytoplasm)

12057. r_YDR449C_subunit_degradation
   572 H2O + 572 ATP + YDR449C_subunit → 572 H+ + 572 phosphate + 28 L-glutamate + 15 L-methionine + 14 L-alanine + 18 L-glutamine + 572 ADP + 30 L-aspartate + 12 L-glycine + 22 L-arginine + 36 L-asparagine + 28 L-serine + 5 L-cysteine + 8 L-histidine + 33 L-isoleucine + 12 L-proline + 15 L-threonine + 5 L-tryptophan + 29 L-tyrosine + 51 L-leucine + 47 L-lysine + 16 L-phenylalanine + 17 L-valine  (cytoplasm)

12058. r_YDR496C_subunit_degradation
   852 H2O + 852 ATP + YDR496C_subunit → 852 H+ + 852 phosphate + 69 L-glutamate + 8 L-methionine + 35 L-alanine + 26 L-glutamine + 852 ADP + 38 L-aspartate + 29 L-glycine + 31 L-arginine + 28 L-asparagine + 55 L-serine + 5 L-cysteine + 17 L-histidine + 46 L-isoleucine + 15 L-proline + 32 L-threonine + 6 L-tryptophan + 18 L-tyrosine + 74 L-leucine + 71 L-lysine + 20 L-phenylalanine + 34 L-valine  (cytoplasm)

12059. r_YEL026W_subunit_degradation
   163 H2O + 163 ATP + YEL026W_subunit → 163 H+ + 163 phosphate + 6 L-glutamate + 3 L-methionine + 18 L-alanine + 6 L-glutamine + 163 ADP + 6 L-aspartate + 4 L-glycine + 5 L-arginine + 6 L-asparagine + 6 L-serine + 3 L-cysteine + L-histidine + 12 L-isoleucine + 8 L-proline + 7 L-threonine + 2 L-tyrosine + 14 L-leucine + 8 L-lysine + 3 L-phenylalanine + 9 L-valine  (cytoplasm)

12060. r_YEL055C_subunit_degradation
   1328 H2O + 1328 ATP + YEL055C_subunit → 1328 H+ + 1328 phosphate + 89 L-glutamate + 26 L-methionine + 47 L-alanine + 30 L-glutamine + 1328 ADP + 72 L-aspartate + 48 L-glycine + 31 L-arginine + 60 L-asparagine + 86 L-serine + 14 L-cysteine + 15 L-histidine + 66 L-isoleucine + 28 L-proline + 44 L-threonine + 11 L-tryptophan + 17 L-tyrosine + 144 L-leucine + 99 L-lysine + 47 L-phenylalanine + 49 L-valine  (cytoplasm)

12061. r_YER002W_subunit_degradation
   300 H2O + 300 ATP + YER002W_subunit → 300 H+ + 300 phosphate + 25 L-glutamate + 5 L-methionine + 14 L-alanine + 9 L-glutamine + 300 ADP + 20 L-aspartate + 12 L-glycine + 20 L-arginine + 14 L-asparagine + 11 L-serine + L-histidine + 11 L-isoleucine + 6 L-proline + 9 L-threonine + 3 L-tryptophan + 7 L-tyrosine + 16 L-leucine + 32 L-lysine + 3 L-phenylalanine + 14 L-valine  (cytoplasm)

12062. r_YER006W_subunit_degradation
   676 H2O + 676 ATP + YER006W_subunit → 676 H+ + 676 phosphate + 40 L-glutamate + 10 L-methionine + 48 L-alanine + 16 L-glutamine + 676 ADP + 37 L-aspartate + 27 L-glycine + 29 L-arginine + 24 L-asparagine + 46 L-serine + 2 L-cysteine + 6 L-histidine + 31 L-isoleucine + 22 L-proline + 22 L-threonine + 5 L-tryptophan + 11 L-tyrosine + 49 L-leucine + 55 L-lysine + 11 L-phenylalanine + 30 L-valine  (cytoplasm)

12063. r_YER082C_subunit_degradation
   720 H2O + 720 ATP + YER082C_subunit → 720 H+ + 720 phosphate + 33 L-glutamate + 12 L-methionine + 36 L-alanine + 24 L-glutamine + 720 ADP + 29 L-aspartate + 38 L-glycine + 28 L-arginine + 36 L-asparagine + 39 L-serine + 2 L-cysteine + 22 L-histidine + 23 L-isoleucine + 23 L-proline + 37 L-threonine + 6 L-tryptophan + 17 L-tyrosine + 56 L-leucine + 52 L-lysine + 15 L-phenylalanine + 27 L-valine  (cytoplasm)

12064. r_YER126C_subunit_degradation
   339 H2O + 339 ATP + YER126C_subunit → 339 H+ + 339 phosphate + 19 L-glutamate + 8 L-methionine + 15 L-alanine + 11 L-glutamine + 339 ADP + 9 L-aspartate + 17 L-glycine + 20 L-arginine + 8 L-asparagine + 17 L-serine + L-cysteine + 7 L-histidine + 14 L-isoleucine + 12 L-proline + 15 L-threonine + 3 L-tryptophan + 5 L-tyrosine + 17 L-leucine + 37 L-lysine + 6 L-phenylalanine + 21 L-valine  (cytoplasm)

12065. r_YER127W_subunit_degradation
   464 H2O + 464 ATP + YER127W_subunit → 464 H+ + 464 phosphate + 38 L-glutamate + 9 L-methionine + 24 L-alanine + 11 L-glutamine + 464 ADP + 27 L-aspartate + 18 L-glycine + 31 L-arginine + 22 L-asparagine + 35 L-serine + L-cysteine + 7 L-histidine + 17 L-isoleucine + 10 L-proline + 17 L-threonine + 2 L-tryptophan + 10 L-tyrosine + 28 L-leucine + 32 L-lysine + 7 L-phenylalanine + 12 L-valine  (cytoplasm)

12066. r_YFL002C_subunit_degradation
   787 H2O + 787 ATP + YFL002C_subunit → 787 H+ + 787 phosphate + 45 L-glutamate + 16 L-methionine + 31 L-alanine + 17 L-glutamine + 787 ADP + 36 L-aspartate + 26 L-glycine + 35 L-arginine + 31 L-asparagine + 41 L-serine + 6 L-cysteine + 6 L-histidine + 36 L-isoleucine + 24 L-proline + 37 L-threonine + 6 L-tryptophan + 16 L-tyrosine + 64 L-leucine + 59 L-lysine + 31 L-phenylalanine + 44 L-valine  (cytoplasm)

12067. r_YFR001W_subunit_degradation
   265 H2O + 265 ATP + YFR001W_subunit → 265 H+ + 265 phosphate + 19 L-glutamate + 3 L-methionine + 16 L-alanine + 8 L-glutamine + 265 ADP + 11 L-aspartate + 7 L-glycine + 20 L-arginine + 8 L-asparagine + 13 L-serine + L-histidine + 11 L-isoleucine + 7 L-proline + 9 L-threonine + 3 L-tyrosine + 16 L-leucine + 41 L-lysine + 3 L-phenylalanine + 9 L-valine  (cytoplasm)

12068. r_YGL029W_subunit_degradation
   156 H2O + 156 ATP + YGL029W_subunit → 156 H+ + 156 phosphate + 18 L-glutamate + 5 L-methionine + 11 L-alanine + 4 L-glutamine + 156 ADP + 2 L-aspartate + 3 L-glycine + 15 L-arginine + 4 L-asparagine + 4 L-serine + L-histidine + L-isoleucine + 2 L-proline + 5 L-threonine + 2 L-tryptophan + L-tyrosine + 9 L-leucine + 27 L-lysine + L-phenylalanine + 6 L-valine  (cytoplasm)

12069. r_YGL078C_subunit_degradation
   679 H2O + 679 ATP + YGL078C_subunit → 679 H+ + 679 phosphate + 44 L-glutamate + 7 L-methionine + 33 L-alanine + 23 L-glutamine + 679 ADP + 32 L-aspartate + 29 L-glycine + 20 L-arginine + 20 L-asparagine + 30 L-serine + 3 L-cysteine + 11 L-histidine + 27 L-isoleucine + 22 L-proline + 31 L-threonine + 2 L-tryptophan + 13 L-tyrosine + 49 L-leucine + 69 L-lysine + 17 L-phenylalanine + 42 L-valine  (cytoplasm)

12070. r_YGL111W_subunit_degradation
   601 H2O + 601 ATP + YGL111W_subunit → 601 H+ + 601 phosphate + 33 L-glutamate + 10 L-methionine + 26 L-alanine + 13 L-glutamine + 601 ADP + 34 L-aspartate + 27 L-glycine + 16 L-arginine + 20 L-asparagine + 41 L-serine + 3 L-cysteine + 8 L-histidine + 26 L-isoleucine + 15 L-proline + 20 L-threonine + 5 L-tryptophan + 11 L-tyrosine + 49 L-leucine + 52 L-lysine + 19 L-phenylalanine + 36 L-valine  (cytoplasm)

12071. r_YGL120C_subunit_degradation
   997 H2O + 997 ATP + YGL120C_subunit → 997 H+ + 997 phosphate + 66 L-glutamate + 19 L-methionine + 50 L-alanine + 33 L-glutamine + 997 ADP + 46 L-aspartate + 38 L-glycine + 48 L-arginine + 28 L-asparagine + 48 L-serine + 7 L-cysteine + 22 L-histidine + 46 L-isoleucine + 42 L-proline + 38 L-threonine + 3 L-tryptophan + 30 L-tyrosine + 77 L-leucine + 51 L-lysine + 30 L-phenylalanine + 46 L-valine  (cytoplasm)

12072. r_YGL171W_subunit_degradation
   733 H2O + 733 ATP + YGL171W_subunit → 733 H+ + 733 phosphate + 43 L-glutamate + 12 L-methionine + 35 L-alanine + 19 L-glutamine + 733 ADP + 35 L-aspartate + 30 L-glycine + 33 L-arginine + 29 L-asparagine + 38 L-serine + 9 L-cysteine + 8 L-histidine + 56 L-isoleucine + 21 L-proline + 25 L-threonine + 2 L-tryptophan + 9 L-tyrosine + 44 L-leucine + 62 L-lysine + 22 L-phenylalanine + 33 L-valine  (cytoplasm)

12073. r_YGL246C_subunit_degradation
   503 H2O + 503 ATP + YGL246C_subunit → 503 H+ + 503 phosphate + 34 L-glutamate + 3 L-methionine + 19 L-alanine + 11 L-glutamine + 503 ADP + 24 L-aspartate + 22 L-glycine + 22 L-arginine + 21 L-asparagine + 27 L-serine + 7 L-cysteine + 8 L-histidine + 26 L-isoleucine + 11 L-proline + 20 L-threonine + 4 L-tryptophan + 15 L-tyrosine + 39 L-leucine + 32 L-lysine + 22 L-phenylalanine + 21 L-valine  (cytoplasm)

12074. r_YGR081C_subunit_degradation
   273 H2O + 273 ATP + YGR081C_subunit → 273 H+ + 273 phosphate + 13 L-glutamate + 6 L-methionine + 12 L-alanine + 12 L-glutamine + 273 ADP + 16 L-aspartate + 9 L-glycine + 17 L-arginine + 21 L-asparagine + 15 L-serine + L-histidine + 13 L-isoleucine + 7 L-proline + 8 L-threonine + L-tyrosine + 19 L-leucine + 26 L-lysine + 8 L-phenylalanine + 7 L-valine  (cytoplasm)

12075. r_YGR090W_subunit_degradation
   1608 H2O + 1608 ATP + YGR090W_subunit → 1608 H+ + 1608 phosphate + 71 L-glutamate + 16 L-methionine + 59 L-alanine + 42 L-glutamine + 1608 ADP + 66 L-aspartate + 53 L-glycine + 39 L-arginine + 80 L-asparagine + 114 L-serine + 11 L-cysteine + 29 L-histidine + 80 L-isoleucine + 57 L-proline + 78 L-threonine + 8 L-tryptophan + 45 L-tyrosine + 141 L-leucine + 108 L-lysine + 79 L-phenylalanine + 62 L-valine  (cytoplasm)

12076. r_YGR103W_subunit_degradation
   786 H2O + 786 ATP + YGR103W_subunit → 786 H+ + 786 phosphate + 70 L-glutamate + 11 L-methionine + 37 L-alanine + 26 L-glutamine + 786 ADP + 43 L-aspartate + 20 L-glycine + 26 L-arginine + 30 L-asparagine + 42 L-serine + 4 L-cysteine + 6 L-histidine + 37 L-isoleucine + 25 L-proline + 22 L-threonine + 4 L-tryptophan + 22 L-tyrosine + 52 L-leucine + 75 L-lysine + 22 L-phenylalanine + 32 L-valine  (cytoplasm)

12077. r_YGR128C_subunit_degradation
   926 H2O + 926 ATP + YGR128C_subunit → 926 H+ + 926 phosphate + 41 L-glutamate + 7 L-methionine + 24 L-alanine + 30 L-glutamine + 926 ADP + 51 L-aspartate + 32 L-glycine + 16 L-arginine + 51 L-asparagine + 69 L-serine + 11 L-cysteine + 10 L-histidine + 58 L-isoleucine + 27 L-proline + 49 L-threonine + 3 L-tryptophan + 21 L-tyrosine + 90 L-leucine + 53 L-lysine + 39 L-phenylalanine + 32 L-valine  (cytoplasm)

12078. r_YGR159C_subunit_degradation
   538 H2O + 538 ATP + YGR159C_subunit → 538 H+ + 538 phosphate + 57 L-glutamate + 5 L-methionine + 24 L-alanine + 7 L-glutamine + 538 ADP + 27 L-aspartate + 42 L-glycine + 24 L-arginine + 17 L-asparagine + 85 L-serine + L-cysteine + 3 L-histidine + 11 L-isoleucine + 13 L-proline + 15 L-threonine + 2 L-tryptophan + 6 L-tyrosine + 10 L-leucine + 38 L-lysine + 16 L-phenylalanine + 12 L-valine  (cytoplasm)

12079. r_YGR245C_subunit_degradation
   997 H2O + 997 ATP + YGR245C_subunit → 997 H+ + 997 phosphate + 67 L-glutamate + 24 L-methionine + 55 L-alanine + 33 L-glutamine + 997 ADP + 59 L-aspartate + 47 L-glycine + 46 L-arginine + 36 L-asparagine + 53 L-serine + 8 L-cysteine + 15 L-histidine + 39 L-isoleucine + 19 L-proline + 34 L-threonine + 6 L-tryptophan + 13 L-tyrosine + 73 L-leucine + 76 L-lysine + 24 L-phenylalanine + 41 L-valine  (cytoplasm)

12080. r_YGR251W_subunit_degradation
   254 H2O + 254 ATP + YGR251W_subunit → 254 H+ + 254 phosphate + 16 L-glutamate + 6 L-methionine + 13 L-alanine + 9 L-glutamine + 254 ADP + 16 L-aspartate + 11 L-glycine + 10 L-arginine + 8 L-asparagine + 18 L-serine + 4 L-histidine + 7 L-isoleucine + 3 L-proline + 10 L-threonine + L-tryptophan + 2 L-tyrosine + 17 L-leucine + 35 L-lysine + 7 L-phenylalanine + 4 L-valine  (cytoplasm)

12081. r_YGR276C_subunit_degradation
   718 H2O + 718 ATP + YGR276C_subunit → 718 H+ + 718 phosphate + 39 L-glutamate + 14 L-methionine + 18 L-alanine + 18 L-glutamine + 718 ADP + 40 L-aspartate + 29 L-glycine + 21 L-arginine + 35 L-asparagine + 35 L-serine + 6 L-cysteine + 15 L-histidine + 40 L-isoleucine + 20 L-proline + 37 L-threonine + 4 L-tryptophan + 11 L-tyrosine + 58 L-leucine + 56 L-lysine + 21 L-phenylalanine + 37 L-valine  (cytoplasm)

12082. r_YGR280C_subunit_degradation
   352 H2O + 352 ATP + YGR280C_subunit → 352 H+ + 352 phosphate + 19 L-glutamate + 6 L-methionine + 13 L-alanine + 6 L-glutamine + 352 ADP + 27 L-aspartate + 17 L-glycine + 16 L-arginine + 13 L-asparagine + 20 L-serine + L-cysteine + 9 L-histidine + 11 L-isoleucine + 5 L-proline + 13 L-threonine + 5 L-tryptophan + L-tyrosine + 18 L-leucine + 57 L-lysine + 8 L-phenylalanine + 7 L-valine  (cytoplasm)

12083. r_YHR052W_subunit_degradation
   488 H2O + 488 ATP + YHR052W_subunit → 488 H+ + 488 phosphate + 35 L-glutamate + 6 L-methionine + 18 L-alanine + 10 L-glutamine + 488 ADP + 22 L-aspartate + 12 L-glycine + 9 L-arginine + 25 L-asparagine + 36 L-serine + L-cysteine + 5 L-histidine + 26 L-isoleucine + 13 L-proline + 21 L-threonine + 2 L-tryptophan + 8 L-tyrosine + 37 L-leucine + 53 L-lysine + 13 L-phenylalanine + 25 L-valine  (cytoplasm)

12084. r_YHR065C_subunit_degradation
   651 H2O + 651 ATP + YHR065C_subunit → 651 H+ + 651 phosphate + 37 L-glutamate + 20 L-methionine + 35 L-alanine + 16 L-glutamine + 651 ADP + 28 L-aspartate + 30 L-glycine + 32 L-arginine + 25 L-asparagine + 36 L-serine + 5 L-cysteine + 6 L-histidine + 35 L-isoleucine + 17 L-proline + 31 L-threonine + L-tryptophan + 10 L-tyrosine + 54 L-leucine + 45 L-lysine + 12 L-phenylalanine + 27 L-valine  (cytoplasm)

12085. r_YHR066W_subunit_degradation
   588 H2O + 588 ATP + YHR066W_subunit → 588 H+ + 588 phosphate + 44 L-glutamate + 12 L-methionine + 21 L-alanine + 22 L-glutamine + 588 ADP + 29 L-aspartate + 19 L-glycine + 30 L-arginine + 21 L-asparagine + 37 L-serine + 2 L-cysteine + 12 L-histidine + 23 L-isoleucine + 20 L-proline + 20 L-threonine + 5 L-tyrosine + 39 L-leucine + 55 L-lysine + 13 L-phenylalanine + 30 L-valine  (cytoplasm)

12086. r_YHR085W_subunit_degradation
   434 H2O + 434 ATP + YHR085W_subunit → 434 H+ + 434 phosphate + 16 L-glutamate + 5 L-methionine + 16 L-alanine + 19 L-glutamine + 434 ADP + 20 L-aspartate + 16 L-glycine + 16 L-arginine + 14 L-asparagine + 21 L-serine + 5 L-cysteine + 10 L-histidine + 25 L-isoleucine + 10 L-proline + 27 L-threonine + 2 L-tryptophan + 7 L-tyrosine + 38 L-leucine + 36 L-lysine + 11 L-phenylalanine + 21 L-valine  (cytoplasm)

12087. r_YHR088W_subunit_degradation
   383 H2O + 383 ATP + YHR088W_subunit → 383 H+ + 383 phosphate + 32 L-glutamate + 5 L-methionine + 6 L-alanine + 12 L-glutamine + 383 ADP + 12 L-aspartate + 13 L-glycine + 23 L-arginine + 22 L-asparagine + 8 L-serine + L-cysteine + 8 L-histidine + 25 L-isoleucine + 12 L-proline + 19 L-threonine + L-tryptophan + 8 L-tyrosine + 24 L-leucine + 32 L-lysine + 18 L-phenylalanine + 15 L-valine  (cytoplasm)

12088. r_YHR148W_subunit_degradation
   237 H2O + 237 ATP + YHR148W_subunit → 237 H+ + 237 phosphate + 8 L-glutamate + 7 L-methionine + 6 L-alanine + 9 L-glutamine + 237 ADP + 15 L-aspartate + 5 L-glycine + 17 L-arginine + 9 L-asparagine + 6 L-serine + 2 L-cysteine + 8 L-histidine + 11 L-isoleucine + 6 L-proline + 10 L-threonine + 2 L-tryptophan + 7 L-tyrosine + 20 L-leucine + 18 L-lysine + 5 L-phenylalanine + 13 L-valine  (cytoplasm)

12089. r_YHR169W_subunit_degradation
   560 H2O + 560 ATP + YHR169W_subunit → 560 H+ + 560 phosphate + 23 L-glutamate + 14 L-methionine + 39 L-alanine + 23 L-glutamine + 560 ADP + 22 L-aspartate + 23 L-glycine + 29 L-arginine + 12 L-asparagine + 28 L-serine + 4 L-cysteine + 9 L-histidine + 33 L-isoleucine + 18 L-proline + 34 L-threonine + 2 L-tryptophan + 7 L-tyrosine + 39 L-leucine + 32 L-lysine + 13 L-phenylalanine + 28 L-valine  (cytoplasm)